Biosynthesis of amino acids - Paenibacillus sp. E222
KEGG pathway pezz01230
Organism: Paenibacillus sp. E222 (Prokaryotes > Bacteria > Bacilli > Paenibacillus)
Derived from the reference map by orthology, which does not show that the pathway is active here.
Class: Pathway map

[Valine/isoleucine biosynthesis, pyruvate => valine / 2-oxobutanoate => isoleucine (module M00019, complete in this genome)]
(1) Pyruvate => (S)-2-Acetolactate. (S)-2-Acetolactate + CO2 <=> 2 Pyruvate (R00226, EC 2.2.1.6). Catalysed by acetolactate synthase I/II/III large subunit: HW560_08815, HW560_28705, ilvB (HW560_29375); acetolactate synthase I/III small subunit: ilvN (HW560_29370).
(2) (S)-2-Acetolactate <=> 3-Hydroxy-3-methyl-2-oxobutanoic acid (R05071, EC 1.1.1.86). Catalysed by ketol-acid reductoisomerase: ilvC (HW560_29365).
(3) 3-Hydroxy-3-methyl-2-oxobutanoic acid => (R)-2,3-Dihydroxy-3-methylbutanoate. (R)-2,3-Dihydroxy-3-methylbutanoate + NADP+ <=> 3-Hydroxy-3-methyl-2-oxobutanoic acid + NADPH + H+ (R04440, EC 1.1.1.86). Catalysed by ketol-acid reductoisomerase: ilvC.
- Alternative to steps 2-3: (S)-2-Acetolactate => (R)-2,3-Dihydroxy-3-methylbutanoate. (R)-2,3-Dihydroxy-3-methylbutanoate + NADP+ <=> (S)-2-Acetolactate + NADPH + H+ (R04439, EC 1.1.1.86). Catalysed by ketol-acid reductoisomerase: ilvC.
(4) (R)-2,3-Dihydroxy-3-methylbutanoate => 3-Methyl-2-oxobutanoic acid. (R)-2,3-Dihydroxy-3-methylbutanoate <=> 3-Methyl-2-oxobutanoic acid + H2O (R04441, EC 4.2.1.9). Catalysed by dihydroxy-acid dehydratase: ilvD (HW560_12640), ilvD (HW560_22125).
(5) 3-Methyl-2-oxobutanoic acid <=> L-Valine. L-Valine + 2-Oxoglutarate <=> 3-Methyl-2-oxobutanoic acid + L-Glutamate (R01214, EC 2.6.1.42). Catalysed by branched-chain amino acid aminotransferase: ilvE (HW560_12265), HW560_20495.
(6) New starting compound: 2-Oxobutanoate => (S)-2-Aceto-2-hydroxybutanoate. Pyruvate + 2-Oxobutanoate <=> (S)-2-Aceto-2-hydroxybutanoate + CO2 (R08648, EC 2.2.1.6). Catalysed by acetolactate synthase I/II/III large subunit: HW560_08815, HW560_28705, ilvB; acetolactate synthase I/III small subunit: ilvN.
(7) (S)-2-Aceto-2-hydroxybutanoate <=> (R)-3-Hydroxy-3-methyl-2-oxopentanoate (R05069, EC 1.1.1.86). Catalysed by ketol-acid reductoisomerase: ilvC.
(8) (R)-3-Hydroxy-3-methyl-2-oxopentanoate => (R)-2,3-Dihydroxy-3-methylpentanoate. (R)-2,3-Dihydroxy-3-methylpentanoate + NADP+ <=> (R)-3-Hydroxy-3-methyl-2-oxopentanoate + NADPH + H+ (R05068, EC 1.1.1.86). Catalysed by ketol-acid reductoisomerase: ilvC.
(9) (R)-2,3-Dihydroxy-3-methylpentanoate => (S)-3-Methyl-2-oxopentanoic acid. (R)-2,3-Dihydroxy-3-methylpentanoate <=> (S)-3-Methyl-2-oxopentanoic acid + H2O (R05070, EC 4.2.1.9). Catalysed by dihydroxy-acid dehydratase: ilvD.
(10) (S)-3-Methyl-2-oxopentanoic acid <=> L-Isoleucine. L-Isoleucine + 2-Oxoglutarate <=> (S)-3-Methyl-2-oxopentanoic acid + L-Glutamate (R02199, EC 2.6.1.42). Catalysed by branched-chain amino acid aminotransferase: ilvE, HW560_20495.

[Methionine biosynthesis, aspartate => homoserine => methionine (module M00017, complete in this genome)]
(1) L-Aspartate => 4-Phospho-L-aspartate. ATP + L-Aspartate <=> ADP + 4-Phospho-L-aspartate (R00480, EC 2.7.2.4). Catalysed by aspartate kinase: HW560_16840, dapG (HW560_26680).
(2) 4-Phospho-L-aspartate => L-Aspartate 4-semialdehyde. L-Aspartate 4-semialdehyde + Orthophosphate + NADP+ <=> 4-Phospho-L-aspartate + NADPH + H+ (R02291, EC 1.2.1.11). Catalysed by aspartate-semialdehyde dehydrogenase: asd (HW560_24615).
(3) L-Aspartate 4-semialdehyde => L-Homoserine. L-Homoserine + NAD+ <=> L-Aspartate 4-semialdehyde + NADH + H+ (R01773, EC 1.1.1.3). Catalysed by homoserine dehydrogenase: HW560_12245. Alternatively: L-Homoserine + NADP+ <=> L-Aspartate 4-semialdehyde + NADPH + H+ (R01775, EC 1.1.1.3). Catalysed by homoserine dehydrogenase: HW560_12245.
(4) L-Homoserine => O-Succinyl-L-homoserine. Succinyl-CoA + L-Homoserine <=> CoA + O-Succinyl-L-homoserine (R01777, EC 2.3.1.46). Catalysed by homoserine O-acetyltransferase/O-succinyltransferase: HW560_21070; homoserine O-succinyltransferase/O-acetyltransferase: metA (HW560_29155).
(5) O-Succinyl-L-homoserine => L-Cystathionine. O-Succinyl-L-homoserine + L-Cysteine <=> L-Cystathionine + Succinate (R03260, EC 2.5.1.48). Catalysed by cystathionine gamma-synthase: HW560_29150.
(6) From the product of step 3: L-Homoserine => O-Phospho-L-homoserine. ATP + L-Homoserine <=> ADP + O-Phospho-L-homoserine (R01771, EC 2.7.1.39). Catalysed by homoserine kinase: HW560_12255.
(7) O-Phospho-L-homoserine => L-Cystathionine. Reaction R13363. No gene is listed for this step.
(8) L-Cystathionine => L-Homocysteine. L-Cystathionine + H2O <=> L-Homocysteine + Ammonia + Pyruvate (R01286, EC 4.4.1.13). Catalysed by cysteine-S-conjugate beta-lyase: HW560_29145; cysteine-S-conjugate beta-lyase: HW560_15835, HW560_32720.
(9) L-Homocysteine => L-Methionine. 5-Methyltetrahydrofolate + L-Homocysteine <=> Tetrahydrofolate + L-Methionine (R00946, EC 2.1.1.13). Catalysed by 5-methyltetrahydrofolate--homocysteine methyltransferase: metH (HW560_18945); methionine synthase / methylenetetrahydrofolate reductase (NADH): HW560_16215. Alternatively: 5-Methyltetrahydropteroyltri-L-glutamate + L-Homocysteine <=> Tetrahydropteroyltri-L-glutamate + L-Methionine (R04405, EC 2.1.1.14). Catalysed by 5-methyltetrahydropteroyltriglutamate--homocysteine methyltransferase: metE (HW560_07810), metE (HW560_23685).

[Lysine biosynthesis, DAP aminotransferase pathway, aspartate => lysine (module M00527, complete in this genome)]
(1) L-Aspartate => 4-Phospho-L-aspartate. Reaction R00480 (HW560_16840, dapG), as in step 1 of module M00017.
(2) 4-Phospho-L-aspartate => L-Aspartate 4-semialdehyde. Reaction R02291 (asd), as in step 2 of module M00017.
(3) L-Aspartate 4-semialdehyde => (2S,4S)-4-Hydroxy-2,3,4,5-tetrahydrodipicolinate. L-Aspartate 4-semialdehyde + Pyruvate <=> (2S,4S)-4-Hydroxy-2,3,4,5-tetrahydrodipicolinate + H2O (R10147, EC 4.3.3.7). Catalysed by 4-hydroxy-tetrahydrodipicolinate synthase: dapA (HW560_19630), dapA (HW560_26675).
(4) (2S,4S)-4-Hydroxy-2,3,4,5-tetrahydrodipicolinate => 2,3,4,5-Tetrahydrodipicolinate. 2,3,4,5-Tetrahydrodipicolinate + NAD+ + H2O <=> (2S,4S)-4-Hydroxy-2,3,4,5-tetrahydrodipicolinate + NADH + H+ (R04198, EC 1.17.1.8). Catalysed by 4-hydroxy-tetrahydrodipicolinate reductase: HW560_17590. Alternatively: 2,3,4,5-Tetrahydrodipicolinate + NADP+ + H2O <=> (2S,4S)-4-Hydroxy-2,3,4,5-tetrahydrodipicolinate + NADPH + H+ (R04199, EC 1.17.1.8). Catalysed by 4-hydroxy-tetrahydrodipicolinate reductase: HW560_17590.
(5) 2,3,4,5-Tetrahydrodipicolinate => LL-2,6-Diaminoheptanedioate. LL-2,6-Diaminoheptanedioate + 2-Oxoglutarate <=> 2,3,4,5-Tetrahydrodipicolinate + L-Glutamate + H2O (R07613, EC 2.6.1.83). Catalysed by LL-diaminopimelate aminotransferase: HW560_14130, HW560_15385.
(6) LL-2,6-Diaminoheptanedioate <=> meso-2,6-Diaminoheptanedioate (R02735, EC 5.1.1.7). Catalysed by diaminopimelate epimerase: HW560_16210.
(7) meso-2,6-Diaminoheptanedioate => L-Lysine. meso-2,6-Diaminoheptanedioate <=> L-Lysine + CO2 (R00451, EC 4.1.1.20). Catalysed by diaminopimelate decarboxylase: lysA (HW560_17160).

[Histidine biosynthesis, PRPP => histidine (module M00026, complete in this genome)]
(1) 5-Phospho-alpha-D-ribose 1-diphosphate => 1-(5-Phospho-D-ribosyl)-ATP. 1-(5-Phospho-D-ribosyl)-ATP + Diphosphate <=> ATP + 5-Phospho-alpha-D-ribose 1-diphosphate (R01071, EC 2.4.2.17). Catalysed by ATP phosphoribosyltransferase: HW560_04620; ATP phosphoribosyltransferase regulatory subunit: HW560_04625.
(2) 1-(5-Phospho-D-ribosyl)-ATP => Phosphoribosyl-AMP. 1-(5-Phospho-D-ribosyl)-ATP + H2O <=> Phosphoribosyl-AMP + Diphosphate (R04035, EC 3.6.1.31). Catalysed by phosphoribosyl-AMP cyclohydrolase / phosphoribosyl-ATP pyrophosphohydrolase: HW560_04590.
(3) Phosphoribosyl-AMP => 5-(5-Phospho-D-ribosylaminoformimino)-1-(5-phosphoribosyl)-imidazole-4-carboxamide. Phosphoribosyl-AMP + H2O <=> 5-(5-Phospho-D-ribosylaminoformimino)-1-(5-phosphoribosyl)-imidazole-4-carboxamide (R04037, EC 3.5.4.19). Catalysed by phosphoribosyl-AMP cyclohydrolase / phosphoribosyl-ATP pyrophosphohydrolase: HW560_04590.
(4) 5-(5-Phospho-D-ribosylaminoformimino)-1-(5-phosphoribosyl)-imidazole-4-carboxamide <=> N-(5'-Phospho-D-1'-ribulosylformimino)-5-amino-1-(5''-phospho-D-ribosyl)-4-imidazolecarboxamide (R04640, EC 5.3.1.16). Catalysed by phosphoribosylformimino-5-aminoimidazole carboxamide ribotide isomerase: hisA (HW560_04600).
(5) N-(5'-Phospho-D-1'-ribulosylformimino)-5-amino-1-(5''-phospho-D-ribosyl)-4-imidazolecarboxamide => D-erythro-1-(Imidazol-4-yl)glycerol 3-phosphate. N-(5'-Phospho-D-1'-ribulosylformimino)-5-amino-1-(5''-phospho-D-ribosyl)-4-imidazolecarboxamide + L-Glutamine <=> D-erythro-1-(Imidazol-4-yl)glycerol 3-phosphate + 1-(5'-Phosphoribosyl)-5-amino-4-imidazolecarboxamide + L-Glutamate (R04558, EC 4.3.2.10). Catalysed by imidazole glycerol-phosphate synthase subunit HisF: hisF (HW560_04595); imidazole glycerol-phosphate synthase subunit HisH: hisH (HW560_04605).
(6) D-erythro-1-(Imidazol-4-yl)glycerol 3-phosphate => 3-(Imidazol-4-yl)-2-oxopropyl phosphate. D-erythro-1-(Imidazol-4-yl)glycerol 3-phosphate <=> 3-(Imidazol-4-yl)-2-oxopropyl phosphate + H2O (R03457, EC 4.2.1.19). Catalysed by imidazoleglycerol-phosphate dehydratase: hisB (HW560_04610).
(7) 3-(Imidazol-4-yl)-2-oxopropyl phosphate => L-Histidinol phosphate. L-Histidinol phosphate + 2-Oxoglutarate <=> 3-(Imidazol-4-yl)-2-oxopropyl phosphate + L-Glutamate (R03243, EC 2.6.1.9). Catalysed by histidinol-phosphate aminotransferase: HW560_00730, HW560_17505.
(8) L-Histidinol phosphate => L-Histidinol. L-Histidinol phosphate + H2O <=> L-Histidinol + Orthophosphate (R03013, EC 3.1.3.15). Catalysed by histidinol-phosphatase (PHP family): hisJ (HW560_04585), HW560_11290.
(9) L-Histidinol => L-Histidinal. L-Histidinol + NAD+ <=> L-Histidinal + NADH + H+ (R03012, EC 1.1.1.23). Catalysed by histidinol dehydrogenase: hisD (HW560_04615).
(10) L-Histidinal => L-Histidine. L-Histidinal + H2O + NAD+ <=> L-Histidine + NADH + H+ (R01163, EC 1.1.1.23). Catalysed by histidinol dehydrogenase: hisD.

[Shikimate pathway, phosphoenolpyruvate + erythrose-4P => chorismate (module M00022, complete in this genome)]
(1) Phosphoenolpyruvate + D-Erythrose 4-phosphate => 2-Dehydro-3-deoxy-D-arabino-heptonate 7-phosphate. Phosphoenolpyruvate + D-Erythrose 4-phosphate + H2O <=> 2-Dehydro-3-deoxy-D-arabino-heptonate 7-phosphate + Orthophosphate (R01826, EC 2.5.1.54). Catalysed by 3-deoxy-7-phosphoheptulonate synthase: aroF (HW560_29050); 3-deoxy-7-phosphoheptulonate synthase / chorismate mutase: HW560_24750.
(2) 2-Dehydro-3-deoxy-D-arabino-heptonate 7-phosphate => 3-Dehydroquinate. 2-Dehydro-3-deoxy-D-arabino-heptonate 7-phosphate <=> 3-Dehydroquinate + Orthophosphate (R03083, EC 4.2.3.4). Catalysed by 3-dehydroquinate synthase: aroB (HW560_17465).
(3) 3-Dehydroquinate => 3-Dehydroshikimate. 3-Dehydroquinate <=> 3-Dehydroshikimate + H2O (R03084, EC 4.2.1.10). Catalysed by 3-dehydroquinate dehydratase II: aroQ (HW560_16825).
(4) 3-Dehydroshikimate => Shikimate. Shikimate + NADP+ <=> 3-Dehydroshikimate + NADPH + H+ (R02413, EC 1.1.1.25). Catalysed by shikimate dehydrogenase: aroE (HW560_14735).
(5) Shikimate => Shikimate 3-phosphate. ATP + Shikimate <=> ADP + Shikimate 3-phosphate (R02412, EC 2.7.1.71). Catalysed by shikimate kinase: HW560_16030.
(6) Shikimate 3-phosphate => 5-O-(1-Carboxyvinyl)-3-phosphoshikimate. Phosphoenolpyruvate + Shikimate 3-phosphate <=> Orthophosphate + 5-O-(1-Carboxyvinyl)-3-phosphoshikimate (R03460, EC 2.5.1.19). Catalysed by 3-phosphoshikimate 1-carboxyvinyltransferase: aroA (HW560_16040).
(7) 5-O-(1-Carboxyvinyl)-3-phosphoshikimate => Chorismate. 5-O-(1-Carboxyvinyl)-3-phosphoshikimate <=> Chorismate + Orthophosphate (R01714, EC 4.2.3.5). Catalysed by chorismate synthase: aroC (HW560_17460).

[Glycolysis, core module involving three-carbon compounds (module M00002, complete in this genome)]
(1) Glycerone phosphate <=> D-Glyceraldehyde 3-phosphate. D-Glyceraldehyde 3-phosphate <=> Glycerone phosphate (R01015, EC 5.3.1.1). Catalysed by triosephosphate isomerase (TIM): HW560_04475.
(2) D-Glyceraldehyde 3-phosphate <=> 3-Phospho-D-glyceroyl phosphate. D-Glyceraldehyde 3-phosphate + Orthophosphate + NAD+ <=> 3-Phospho-D-glyceroyl phosphate + NADH + H+ (R01061, EC 1.2.1.12). Catalysed by glyceraldehyde 3-phosphate dehydrogenase (phosphorylating): gap (HW560_04485), gap (HW560_18650), gap (HW560_18735), gap (HW560_21015).
(3) 3-Phospho-D-glyceroyl phosphate <=> 3-Phospho-D-glycerate. ATP + 3-Phospho-D-glycerate <=> ADP + 3-Phospho-D-glyceroyl phosphate (R01512, EC 2.7.2.3). Catalysed by phosphoglycerate kinase: HW560_04480.
(4) 3-Phospho-D-glycerate <=> 2-Phospho-D-glycerate. 2-Phospho-D-glycerate <=> 3-Phospho-D-glycerate (R01518, EC 5.4.2.11, 5.4.2.12). Catalysed by 2,3-bisphosphoglycerate-dependent phosphoglycerate mutase: gpmA (HW560_10020), HW560_25560, HW560_26190, HW560_29560; 2,3-bisphosphoglycerate-independent phosphoglycerate mutase: HW560_04470; 2,3-bisphosphoglycerate-dependent phosphoglycerate mutase: HW560_03005, HW560_33190.
(5) 2-Phospho-D-glycerate <=> Phosphoenolpyruvate. 2-Phospho-D-glycerate <=> Phosphoenolpyruvate + H2O (R00658, EC 4.2.1.11). Catalysed by enolase 1/2/3: eno (HW560_04465).
(6) Phosphoenolpyruvate => Pyruvate. ATP + Pyruvate <=> ADP + Phosphoenolpyruvate (R00200, EC 2.7.1.40). Catalysed by pyruvate kinase: pyk (HW560_03815), pyk (HW560_28605).

[Ornithine biosynthesis, glutamate => ornithine (module M00028, complete in this genome)]
(1) L-Glutamate => N-Acetyl-L-glutamate. Acetyl-CoA + L-Glutamate <=> CoA + N-Acetyl-L-glutamate (R00259, EC 2.3.1.1). Catalysed by amino-acid N-acetyltransferase: HW560_14855; glutamate N-acetyltransferase / amino-acid N-acetyltransferase: argJ (HW560_08865); N-acetylglutamate synthase: HW560_25640.
(2) N-Acetyl-L-glutamate => N-Acetyl-L-glutamate 5-phosphate. ATP + N-Acetyl-L-glutamate <=> ADP + N-Acetyl-L-glutamate 5-phosphate (R02649, EC 2.7.2.8). Catalysed by acetylglutamate kinase: argB (HW560_08870).
(3) N-Acetyl-L-glutamate 5-phosphate => N-Acetyl-L-glutamate 5-semialdehyde. N-Acetyl-L-glutamate 5-semialdehyde + Orthophosphate + NADP+ <=> N-Acetyl-L-glutamate 5-phosphate + NADPH + H+ (R03443, EC 1.2.1.38). Catalysed by N-acetyl-gamma-glutamyl-phosphate reductase: HW560_08860.
(4) N-Acetyl-L-glutamate 5-semialdehyde => N-Acetylornithine. N-Acetylornithine + 2-Oxoglutarate <=> N-Acetyl-L-glutamate 5-semialdehyde + L-Glutamate (R02283, EC 2.6.1.11). Catalysed by acetylornithine/N-succinyldiaminopimelate aminotransferase: HW560_08875.
(5) N-Acetylornithine => L-Ornithine. N-Acetylornithine + L-Glutamate <=> L-Ornithine + N-Acetyl-L-glutamate (R02282, EC 2.3.1.35). Catalysed by glutamate N-acetyltransferase / amino-acid N-acetyltransferase: argJ.

[Pentose phosphate pathway, non-oxidative phase, fructose-6P => ribose-5P (module M00007, complete in this genome)]
(1) D-Fructose 6-phosphate + D-Glyceraldehyde 3-phosphate <=> D-Erythrose 4-phosphate + D-Xylulose 5-phosphate (R01067, EC 2.2.1.1). Catalysed by transketolase: tkt (HW560_31255).
(2) D-Erythrose 4-phosphate + D-Fructose 6-phosphate <=> Sedoheptulose 7-phosphate + D-Glyceraldehyde 3-phosphate. Sedoheptulose 7-phosphate + D-Glyceraldehyde 3-phosphate <=> D-Erythrose 4-phosphate + D-Fructose 6-phosphate (R08575, EC 2.2.1.2). Catalysed by transaldolase: fsa (HW560_10805), fsa (HW560_18155).
(3) Sedoheptulose 7-phosphate + D-Glyceraldehyde 3-phosphate <=> D-Ribose 5-phosphate + D-Xylulose 5-phosphate (R01641, EC 2.2.1.1). Catalysed by transketolase: tkt.
(4) D-Xylulose 5-phosphate <=> D-Ribulose 5-phosphate. D-Ribulose 5-phosphate <=> D-Xylulose 5-phosphate (R01529, EC 5.1.3.1). Catalysed by ribulose-phosphate 3-epimerase: HW560_16285.
(5) D-Ribulose 5-phosphate <=> D-Ribose 5-phosphate. D-Ribose 5-phosphate <=> D-Ribulose 5-phosphate (R01056, EC 5.3.1.6). Catalysed by ribose 5-phosphate isomerase A: rpiA (HW560_27405).

[Formaldehyde assimilation, ribulose monophosphate pathway (module M00345, complete in this genome)]
(1) D-Ribulose 5-phosphate + Formaldehyde <=> D-arabino-Hex-3-ulose 6-phosphate (R05338, EC 4.1.2.43). Catalysed by 3-hexulose-6-phosphate synthase: hxlA (HW560_25755).
(2) D-arabino-Hex-3-ulose 6-phosphate <=> D-Fructose 6-phosphate (R05339, EC 5.3.1.27). Catalysed by 6-phospho-3-hexuloisomerase: hxlB (HW560_25750).
(3) D-Fructose 6-phosphate <=> D-Fructose 1,6-bisphosphate. ATP + D-Fructose 6-phosphate <=> ADP + D-Fructose 1,6-bisphosphate (R00756, EC 2.7.1.11). Catalysed by 6-phosphofructokinase 1: pfkA (HW560_28030).
(4) D-Fructose 1,6-bisphosphate <=> D-Glyceraldehyde 3-phosphate. D-Fructose 1,6-bisphosphate <=> Glycerone phosphate + D-Glyceraldehyde 3-phosphate (R01068, EC 4.1.2.13). Catalysed by fructose-bisphosphate aldolase, class II: fba (HW560_04775), HW560_07080.

[Serine biosynthesis, glycerate-3P => serine (module M00020, complete in this genome)]
(1) 3-Phospho-D-glycerate <=> 3-Phosphonooxypyruvate. 3-Phospho-D-glycerate + NAD+ <=> 3-Phosphonooxypyruvate + NADH + H+ (R01513, EC 1.1.1.95). Catalysed by D-3-phosphoglycerate dehydrogenase / 2-oxoglutarate reductase: HW560_17265.
(2) 3-Phosphonooxypyruvate <=> O-Phospho-L-serine. O-Phospho-L-serine + 2-Oxoglutarate <=> 3-Phosphonooxypyruvate + L-Glutamate (R04173, EC 2.6.1.52). Catalysed by phosphoserine aminotransferase: serC (HW560_29040).
(3) O-Phospho-L-serine => L-Serine. O-Phospho-L-serine + H2O <=> L-Serine + Orthophosphate (R00582, EC 3.1.3.3). Catalysed by phosphoserine phosphatase: HW560_31095; phosphoserine phosphatase: HW560_18915.

[Citrate cycle, first carbon oxidation, oxaloacetate => 2-oxoglutarate (module M00010, complete in this genome)]
(1) Oxaloacetate + Acetyl-CoA => Citrate. Citrate + CoA <=> Acetyl-CoA + H2O + Oxaloacetate (R00351, EC 2.3.3.5). Catalysed by 2-methylcitrate synthase: citZ (HW560_28585).
(2) Citrate => Isocitrate. Citrate <=> cis-Aconitate + H2O (R01325, EC 4.2.1.3). Catalysed by aconitate hydratase A / 2-methylisocitrate dehydratase: acnA (HW560_01925). Then: Isocitrate <=> cis-Aconitate + H2O (R01900, EC 4.2.1.3). Catalysed by aconitate hydratase A / 2-methylisocitrate dehydratase: acnA. Alternatively: Citrate <=> Isocitrate (R01324, EC 4.2.1.3). Catalysed by aconitate hydratase A / 2-methylisocitrate dehydratase: acnA.
(3) Isocitrate => 2-Oxoglutarate. Isocitrate + NADP+ <=> Oxalosuccinate + NADPH + H+ (R01899, EC 1.1.1.42). Catalysed by isocitrate dehydrogenase: icd (HW560_28580). Then: Oxalosuccinate <=> 2-Oxoglutarate + CO2 (R00268, EC 1.1.1.42). Catalysed by isocitrate dehydrogenase: icd. Alternatively: Isocitrate + NADP+ <=> 2-Oxoglutarate + CO2 + NADPH + H+ (R00267, EC 1.1.1.42). Catalysed by isocitrate dehydrogenase: icd.

[Proline biosynthesis, glutamate => proline (module M00015, complete in this genome)]
(1) L-Glutamate => L-Glutamyl 5-phosphate. ATP + L-Glutamate <=> ADP + L-Glutamyl 5-phosphate (R00239, EC 2.7.2.11). Catalysed by glutamate 5-kinase: HW560_17730.
(2) L-Glutamyl 5-phosphate => L-Glutamate 5-semialdehyde. L-Glutamate 5-semialdehyde + Orthophosphate + NADP+ <=> L-Glutamyl 5-phosphate + NADPH + H+ (R03313, EC 1.2.1.41). Catalysed by glutamate-5-semialdehyde dehydrogenase: HW560_17725.
(3) L-Glutamate 5-semialdehyde => (S)-1-Pyrroline-5-carboxylate. L-Glutamate 5-semialdehyde <=> (S)-1-Pyrroline-5-carboxylate + H2O (R03314). Non-enzymatic.
(4) (S)-1-Pyrroline-5-carboxylate => L-Proline. L-Proline + NADP+ <=> (S)-1-Pyrroline-5-carboxylate + NADPH + H+ (R01251, EC 1.5.1.2). Catalysed by pyrroline-5-carboxylate reductase: proC (HW560_17720).

[Arginine biosynthesis, ornithine => arginine (module M00844, complete in this genome)]
(1) Carbamoyl phosphate + L-Ornithine => L-Citrulline. Carbamoyl phosphate + L-Ornithine <=> Orthophosphate + L-Citrulline (R01398, EC 2.1.3.3). Catalysed by ornithine carbamoyltransferase: argF (HW560_08880).
(2) L-Citrulline + L-Aspartate => N-(L-Arginino)succinate. ATP + L-Citrulline + L-Aspartate <=> AMP + Diphosphate + N-(L-Arginino)succinate (R01954, EC 6.3.4.5). Catalysed by argininosuccinate synthase: HW560_08885.
(3) N-(L-Arginino)succinate => L-Arginine + Fumarate. N-(L-Arginino)succinate <=> Fumarate + L-Arginine (R01086, EC 4.3.2.1). Catalysed by argininosuccinate lyase: argH (HW560_08890), argH (HW560_13640).

[Cysteine biosynthesis, serine => cysteine (module M00021, complete in this genome)]
(1) L-Serine => O-Acetyl-L-serine. L-Serine + Acetyl-CoA <=> O-Acetyl-L-serine + CoA (R00586, EC 2.3.1.30). Catalysed by serine O-acetyltransferase: cysE (HW560_09165).
(2) O-Acetyl-L-serine + Hydrogen sulfide => L-Cysteine. O-Acetyl-L-serine + Hydrogen sulfide <=> L-Cysteine + Acetate (R00897, EC 2.5.1.47). Catalysed by cysteine synthase: cysK (HW560_05045), cysK (HW560_16590), cysK (HW560_25990).

[Tryptophan biosynthesis, chorismate => tryptophan (module M00023, partly present)]
(1) Chorismate => Anthranilate. Chorismate + Ammonia <=> Anthranilate + Pyruvate + H2O (R00985, EC 4.1.3.27). Catalysed by anthranilate synthase component I: trpE (HW560_17475). Alternatively: Chorismate + L-Glutamine <=> Anthranilate + Pyruvate + L-Glutamate (R00986, EC 4.1.3.27). Catalysed by anthranilate synthase component I: trpE.
(2) Anthranilate => N-(5-Phospho-D-ribosyl)anthranilate. N-(5-Phospho-D-ribosyl)anthranilate + Diphosphate <=> Anthranilate + 5-Phospho-alpha-D-ribose 1-diphosphate (R01073, EC 2.4.2.18). Catalysed by anthranilate phosphoribosyltransferase: trpD (HW560_17480).
(3) N-(5-Phospho-D-ribosyl)anthranilate <=> 1-(2-Carboxyphenylamino)-1-deoxy-D-ribulose 5-phosphate (R03509, EC 5.3.1.24). Catalysed by phosphoribosylanthranilate isomerase: HW560_17490.
(4) 1-(2-Carboxyphenylamino)-1-deoxy-D-ribulose 5-phosphate => Indoleglycerol phosphate. 1-(2-Carboxyphenylamino)-1-deoxy-D-ribulose 5-phosphate <=> Indoleglycerol phosphate + CO2 + H2O (R03508, EC 4.1.1.48). Catalysed by indole-3-glycerol phosphate synthase: trpC (HW560_17485).
(5) Indoleglycerol phosphate => L-Tryptophan. L-Serine + Indoleglycerol phosphate <=> L-Tryptophan + D-Glyceraldehyde 3-phosphate + H2O (R02722, EC 4.2.1.20). Catalysed by tryptophan synthase alpha chain: HW560_17500; tryptophan synthase beta chain: trpB (HW560_17495).

[Phenylalanine biosynthesis, chorismate => phenylpyruvate => phenylalanine (module M00024, partly present)]
(1) Chorismate <=> Prephenate (R01715, EC 5.4.99.5). Catalysed by chorismate mutase: aroH (HW560_17470); chorismate mutase: HW560_12240; 3-deoxy-7-phosphoheptulonate synthase / chorismate mutase: HW560_24750.
(2) Prephenate => Phenylpyruvate. Prephenate <=> Phenylpyruvate + H2O + CO2 (R01373, EC 4.2.1.51). Catalysed by prephenate dehydratase: pheA (HW560_12260).
(3) Phenylpyruvate => L-Phenylalanine. L-Phenylalanine + 2-Oxoglutarate <=> Phenylpyruvate + L-Glutamate (R00694, EC 2.6.1.9). Catalysed by histidinol-phosphate aminotransferase: HW560_00730, HW560_17505.

[Tyrosine biosynthesis, chorismate => HPP => tyrosine (module M00025, partly present)]
(1) Chorismate => Prephenate. Reaction R01715 (aroH, HW560_12240, HW560_24750), as in step 1 of module M00024.
(2) Prephenate => 3-(4-Hydroxyphenyl)pyruvate. Prephenate + NAD+ <=> 3-(4-Hydroxyphenyl)pyruvate + CO2 + NADH + H+ (R01728, EC 1.3.1.12). Catalysed by prephenate dehydrogenase: HW560_17510.
(3) 3-(4-Hydroxyphenyl)pyruvate => L-Tyrosine. L-Tyrosine + 2-Oxoglutarate <=> 3-(4-Hydroxyphenyl)pyruvate + L-Glutamate (R00734, EC 2.6.1.9). Catalysed by histidinol-phosphate aminotransferase: HW560_00730, HW560_17505.

[Isoleucine biosynthesis, pyruvate => 2-oxobutanoate (module M00535, partly present)]
(1) Pyruvate => (R)-2-Methylmalate. Reaction R07399. No gene is listed for this step.
(2) (R)-2-Methylmalate => 2-Methylmaleate. (R)-2-Methylmalate <=> 2-Methylmaleate + H2O (R03896, EC 4.2.1.35). Catalysed by 3-isopropylmalate/(R)-2-methylmalate dehydratase large subunit: leuC (HW560_17775); 3-isopropylmalate/(R)-2-methylmalate dehydratase small subunit: leuD (HW560_17780).
(3) 2-Methylmaleate => D-erythro-3-Methylmalate. 2-Methylmaleate + H2O <=> D-erythro-3-Methylmalate (R03898, EC 4.2.1.35). Catalysed by 3-isopropylmalate/(R)-2-methylmalate dehydratase large subunit: leuC; 3-isopropylmalate/(R)-2-methylmalate dehydratase small subunit: leuD.
(4) D-erythro-3-Methylmalate => 2-Oxobutanoate. 2-Oxobutanoate + CO2 + NADH + H+ <=> D-erythro-3-Methylmalate + NAD+ (R00994, EC 1.1.1.85). Catalysed by 3-isopropylmalate dehydrogenase: leuB (HW560_29350).

[Further reactions]
- N-Succinyl-2-L-amino-6-oxoheptanedioate => N-Succinyl-LL-2,6-diaminoheptanedioate. N-Succinyl-LL-2,6-diaminoheptanedioate + 2-Oxoglutarate <=> N-Succinyl-2-L-amino-6-oxoheptanedioate + L-Glutamate (R04475, EC 2.6.1.17). Catalysed by acetylornithine/N-succinyldiaminopimelate aminotransferase: HW560_08875.
- L-2-Amino-6-oxoheptanedioate => meso-2,6-Diaminoheptanedioate. meso-2,6-Diaminoheptanedioate + NADP+ + H2O <=> L-2-Amino-6-oxoheptanedioate + Ammonia + NADPH + H+ (R02755, EC 1.4.1.16). Catalysed by diaminopimelate dehydrogenase: HW560_13710.
- L-Threonine => 2-Oxobutanoate. L-Threonine <=> 2-Oxobutanoate + Ammonia (R00996, EC 4.3.1.19). Catalysed by threonine dehydratase: ilvA (HW560_01565).
- L-Methionine => S-Adenosyl-L-methionine. Orthophosphate + Diphosphate + S-Adenosyl-L-methionine <=> ATP + L-Methionine + H2O (R00177, EC 2.5.1.6). Catalysed by S-adenosylmethionine synthetase: HW560_08660.
- S-Adenosyl-L-homocysteine => S-Ribosyl-L-homocysteine. S-Adenosyl-L-homocysteine + H2O <=> S-Ribosyl-L-homocysteine + Adenine (R00194, EC 3.2.2.9). Catalysed by adenosylhomocysteine nucleosidase: HW560_16080, HW560_27700.
- L-Arginine => L-Ornithine + Urea. L-Arginine + H2O <=> L-Ornithine + Urea (R00551, EC 3.5.3.1). Catalysed by arginase: rocF (HW560_03750), HW560_23330.
- O-Phospho-L-homoserine => L-Threonine. O-Phospho-L-homoserine + H2O <=> L-Threonine + Orthophosphate (R01466, EC 4.2.3.1). Catalysed by threonine synthase: HW560_12250.
- L-Arogenate => L-Phenylalanine. L-Arogenate <=> L-Phenylalanine + H2O + CO2 (R00691, EC 4.2.1.51). Catalysed by prephenate dehydratase: pheA.
- D-Ribose 5-phosphate => 5-Phospho-alpha-D-ribose 1-diphosphate. ATP + D-Ribose 5-phosphate <=> AMP + 5-Phospho-alpha-D-ribose 1-diphosphate (R01049, EC 2.7.6.1). Catalysed by ribose-phosphate pyrophosphokinase: HW560_04580, HW560_05185.
- 3-Methyl-2-oxobutanoic acid => alpha-Isopropylmalate. alpha-Isopropylmalate + CoA <=> Acetyl-CoA + 3-Methyl-2-oxobutanoic acid + H2O (R01213, EC 2.3.3.13). Catalysed by 2-isopropylmalate synthase: HW560_27935, HW560_29360, HW560_31770.
- alpha-Isopropylmalate => (2R,3S)-3-Isopropylmalate. (2R,3S)-3-Isopropylmalate <=> alpha-Isopropylmalate (R10170, EC 4.2.1.33). Catalysed by 3-isopropylmalate/(R)-2-methylmalate dehydratase large subunit: leuC; 3-isopropylmalate/(R)-2-methylmalate dehydratase small subunit: leuD.
- (2R,3S)-3-Isopropylmalate => 4-Methyl-2-oxopentanoate. (2R,3S)-3-Isopropylmalate + NAD+ <=> 4-Methyl-2-oxopentanoate + CO2 + NADH + H+ (R10052, EC 1.1.1.85). Catalysed by 3-isopropylmalate dehydrogenase: leuB.
- L-Aspartate => L-Asparagine. ATP + L-Aspartate + L-Glutamine + H2O <=> AMP + Diphosphate + L-Asparagine + L-Glutamate (R00578, EC 6.3.5.4). Catalysed by asparagine synthase (glutamine-hydrolysing): asnB (HW560_12000), HW560_28895.
- L-Glutamate => L-Glutamine. ATP + L-Glutamate + Ammonia <=> ADP + Orthophosphate + L-Glutamine (R00253, EC 6.3.1.2). Catalysed by glutamine synthetase: glnA (HW560_18500), glnA (HW560_29045).
- L-Glutamine => L-Glutamate. 2 L-Glutamate + NADP+ <=> L-Glutamine + 2-Oxoglutarate + NADPH + H+ (R00114, EC 1.4.1.13). Catalysed by glutamate synthase (NADPH) large chain: gltB (HW560_31985); glutamate synthase (NADPH) small chain: HW560_19130.
- L-Threonine <=> Glycine. L-Threonine <=> Glycine + Acetaldehyde (R00751, EC 4.1.2.48). Catalysed by threonine aldolase: HW560_23985.
- Glycine <=> L-Serine. 5,10-Methylenetetrahydrofolate + Glycine + H2O <=> Tetrahydrofolate + L-Serine (R00945, EC 2.1.2.1). Catalysed by glycine hydroxymethyltransferase: HW560_08485.
- L-Serine => Pyruvate. L-Serine <=> Pyruvate + Ammonia (R00220, EC 4.3.1.17, 4.3.1.19). Catalysed by L-serine dehydratase: sdaAA (HW560_02920), sdaAB (HW560_02925), sdaAA (HW560_13135), sdaAB (HW560_13140); threonine dehydratase: ilvA.
- (S)-1-Pyrroline-5-carboxylate => L-Proline. L-Proline + NAD+ <=> (S)-1-Pyrroline-5-carboxylate + NADH + H+ (R01248, EC 1.5.1.2). Catalysed by pyrroline-5-carboxylate reductase: proC.
- O-Phospho-L-serine => L-Cysteine. O-Phospho-L-serine + Hydrogen sulfide <=> L-Cysteine + Orthophosphate (R07274, EC 2.5.1.47). Catalysed by cysteine synthase: cysK.
- L-Histidinol => L-Histidine. L-Histidinol + 2 NAD+ + H2O <=> L-Histidine + 2 NADH + 2 H+ (R01158, EC 1.1.1.23). Catalysed by histidinol dehydrogenase: hisD.
- L-Leucine <=> 4-Methyl-2-oxopentanoate. L-Leucine + 2-Oxoglutarate <=> 4-Methyl-2-oxopentanoate + L-Glutamate (R01090, EC 2.6.1.42). Catalysed by branched-chain amino acid aminotransferase: ilvE, HW560_20495.

[Modules complete in this genome]
- Lysine biosynthesis, DAP dehydrogenase pathway, aspartate => lysine (M00526)
- Lysine biosynthesis, DAP aminotransferase pathway, aspartate => lysine (M00527)
- Valine/isoleucine biosynthesis, pyruvate => valine / 2-oxobutanoate => isoleucine (M00019)
- Serine biosynthesis, glycerate-3P => serine (M00020)
- Cysteine biosynthesis, serine => cysteine (M00021)
- Shikimate pathway, phosphoenolpyruvate + erythrose-4P => chorismate (M00022)
- Histidine biosynthesis, PRPP => histidine (M00026)
- Ornithine biosynthesis, glutamate => ornithine (M00028)
- Formaldehyde assimilation, ribulose monophosphate pathway (M00345)
- Citrate cycle, first carbon oxidation, oxaloacetate => 2-oxoglutarate (M00010)
- Glycolysis, core module involving three-carbon compounds (M00002)
- PRPP biosynthesis, ribose-5P => PRPP (M00005)
- Pentose phosphate pathway, non-oxidative phase, fructose-6P => ribose-5P (M00007)
- Proline biosynthesis, glutamate => proline (M00015)
- Methionine biosynthesis, aspartate => homoserine => methionine (M00017)
- Threonine biosynthesis, aspartate => homoserine => threonine (M00018)
- Isoleucine biosynthesis, threonine => 2-oxobutanoate => isoleucine (M00570)
- Pentose phosphate pathway, archaea, fructose-6P => ribose-5P (M00580)
- Leucine biosynthesis, 2-oxoisovalerate => 2-oxoisocaproate (M00432)
- Arginine biosynthesis, ornithine => arginine (M00844)
